# Biosynthesis of amino acids - Rugositalea oryzae
KEGG pathway rhz01230
Organism: Rugositalea oryzae (Prokaryotes > Bacteria > Alphaproteobacteria > Rugositalea)
Derived from the reference map by orthology, which does not show that the pathway is active here.
Class: Pathway map

This map presents a modular architecture of the biosynthesis pathways of twenty amino acids, which may be viewed as consisting of the core part and its extensions. The core part is the KEGG module for conversion of three-carbon compounds from glyceraldehyde-3P to pyruvate, together with the pathways around serine and glycine. This KEGG module is the most conserved one in the KEGG MODULE database and is found in almost all the completely sequenced genomes. The extensions are the pathways containing the reaction modules RM001, RM033, RM032, and RM002 for biosynthesis of branched-chain amino acids (left) and basic amino acids (bottom), and the pathways for biosynthesis of histidine and aromatic amino acids (top right). It is interesting to note that the so-called essential amino acids that cannot be synthesized in human and other organisms generally appear in these extensions. Furthermore, the bottom extension of basic amino acids appears to be most divergent containing multiple pathways for lysine biosynthesis and multiple gene sets for arginine biosynthesis.

Valine/isoleucine biosynthesis, pyruvate => valine / 2-oxobutanoate => isoleucine (module M00019, complete in this genome)
(1) Pyruvate => (S)-2-Acetolactate. (S)-2-Acetolactate + CO2 <=> 2 Pyruvate (R00226, EC 2.2.1.6). Catalysed by acetolactate synthase I/II/III large subunit: RHPLAN_01560, RHPLAN_08020, RHPLAN_08980, RHPLAN_09590, RHPLAN_18910, RHPLAN_19170, RHPLAN_26970, RHPLAN_27560, RHPLAN_30550, RHPLAN_30610, RHPLAN_39600, RHPLAN_44460, RHPLAN_54650, RHPLAN_54780, RHPLAN_57410, RHPLAN_59800, RHPLAN_65380; acetolactate synthase I/III small subunit: RHPLAN_57400.
(2) (S)-2-Acetolactate <=> 3-Hydroxy-3-methyl-2-oxobutanoic acid (R05071, EC 1.1.1.86). Catalysed by ketol-acid reductoisomerase: RHPLAN_57350.
(3) 3-Hydroxy-3-methyl-2-oxobutanoic acid => (R)-2,3-Dihydroxy-3-methylbutanoate. (R)-2,3-Dihydroxy-3-methylbutanoate + NADP+ <=> 3-Hydroxy-3-methyl-2-oxobutanoic acid + NADPH + H+ (R04440, EC 1.1.1.86). Catalysed by ketol-acid reductoisomerase: RHPLAN_57350.
Alternative to steps 2-3: (S)-2-Acetolactate => (R)-2,3-Dihydroxy-3-methylbutanoate. (R)-2,3-Dihydroxy-3-methylbutanoate + NADP+ <=> (S)-2-Acetolactate + NADPH + H+ (R04439, EC 1.1.1.86). Catalysed by ketol-acid reductoisomerase: RHPLAN_57350.
(4) (R)-2,3-Dihydroxy-3-methylbutanoate => 3-Methyl-2-oxobutanoic acid. (R)-2,3-Dihydroxy-3-methylbutanoate <=> 3-Methyl-2-oxobutanoic acid + H2O (R04441, EC 4.2.1.9). Catalysed by dihydroxy-acid dehydratase: RHPLAN_34170.
(5) 3-Methyl-2-oxobutanoic acid <=> L-Valine. L-Valine + 2-Oxoglutarate <=> 3-Methyl-2-oxobutanoic acid + L-Glutamate (R01214, EC 2.6.1.42). Catalysed by branched-chain amino acid aminotransferase: RHPLAN_14710, RHPLAN_20710, RHPLAN_29060.
(6) New starting compound: 2-Oxobutanoate => (S)-2-Aceto-2-hydroxybutanoate. Pyruvate + 2-Oxobutanoate <=> (S)-2-Aceto-2-hydroxybutanoate + CO2 (R08648, EC 2.2.1.6). Catalysed by acetolactate synthase I/II/III large subunit: RHPLAN_01560, RHPLAN_08020, RHPLAN_08980, RHPLAN_09590, RHPLAN_18910, RHPLAN_19170, RHPLAN_26970, RHPLAN_27560, RHPLAN_30550, RHPLAN_30610, RHPLAN_39600, RHPLAN_44460, RHPLAN_54650, RHPLAN_54780, RHPLAN_57410, RHPLAN_59800, RHPLAN_65380; acetolactate synthase I/III small subunit: RHPLAN_57400.
(7) (S)-2-Aceto-2-hydroxybutanoate <=> (R)-3-Hydroxy-3-methyl-2-oxopentanoate (R05069, EC 1.1.1.86). Catalysed by ketol-acid reductoisomerase: RHPLAN_57350.
(8) (R)-3-Hydroxy-3-methyl-2-oxopentanoate => (R)-2,3-Dihydroxy-3-methylpentanoate. (R)-2,3-Dihydroxy-3-methylpentanoate + NADP+ <=> (R)-3-Hydroxy-3-methyl-2-oxopentanoate + NADPH + H+ (R05068, EC 1.1.1.86). Catalysed by ketol-acid reductoisomerase: RHPLAN_57350.
(9) (R)-2,3-Dihydroxy-3-methylpentanoate => (S)-3-Methyl-2-oxopentanoic acid. (R)-2,3-Dihydroxy-3-methylpentanoate <=> (S)-3-Methyl-2-oxopentanoic acid + H2O (R05070, EC 4.2.1.9). Catalysed by dihydroxy-acid dehydratase: RHPLAN_34170.
(10) (S)-3-Methyl-2-oxopentanoic acid <=> L-Isoleucine. L-Isoleucine + 2-Oxoglutarate <=> (S)-3-Methyl-2-oxopentanoic acid + L-Glutamate (R02199, EC 2.6.1.42). Catalysed by branched-chain amino acid aminotransferase: RHPLAN_14710, RHPLAN_20710, RHPLAN_29060.

Lysine biosynthesis, succinyl-DAP pathway, aspartate => lysine (module M00016, complete in this genome)
(1) L-Aspartate => 4-Phospho-L-aspartate. ATP + L-Aspartate <=> ADP + 4-Phospho-L-aspartate (R00480, EC 2.7.2.4). Catalysed by aspartate kinase: RHPLAN_07250.
(2) 4-Phospho-L-aspartate => L-Aspartate 4-semialdehyde. L-Aspartate 4-semialdehyde + Orthophosphate + NADP+ <=> 4-Phospho-L-aspartate + NADPH + H+ (R02291, EC 1.2.1.11). Catalysed by aspartate-semialdehyde dehydrogenase: RHPLAN_04530.
(3) L-Aspartate 4-semialdehyde => (2S,4S)-4-Hydroxy-2,3,4,5-tetrahydrodipicolinate. L-Aspartate 4-semialdehyde + Pyruvate <=> (2S,4S)-4-Hydroxy-2,3,4,5-tetrahydrodipicolinate + H2O (R10147, EC 4.3.3.7). Catalysed by 4-hydroxy-tetrahydrodipicolinate synthase: RHPLAN_05400, RHPLAN_10220, RHPLAN_35450, RHPLAN_36800, RHPLAN_51700, RHPLAN_61030, RHPLAN_61260, RHPLAN_71000.
(4) (2S,4S)-4-Hydroxy-2,3,4,5-tetrahydrodipicolinate => 2,3,4,5-Tetrahydrodipicolinate. 2,3,4,5-Tetrahydrodipicolinate + NAD+ + H2O <=> (2S,4S)-4-Hydroxy-2,3,4,5-tetrahydrodipicolinate + NADH + H+ (R04198, EC 1.17.1.8). Catalysed by 4-hydroxy-tetrahydrodipicolinate reductase: RHPLAN_03010. Alternatively: 2,3,4,5-Tetrahydrodipicolinate + NADP+ + H2O <=> (2S,4S)-4-Hydroxy-2,3,4,5-tetrahydrodipicolinate + NADPH + H+ (R04199, EC 1.17.1.8). Catalysed by 4-hydroxy-tetrahydrodipicolinate reductase: RHPLAN_03010.
(5) 2,3,4,5-Tetrahydrodipicolinate => N-Succinyl-2-L-amino-6-oxoheptanedioate. Succinyl-CoA + 2,3,4,5-Tetrahydrodipicolinate + H2O <=> CoA + N-Succinyl-2-L-amino-6-oxoheptanedioate (R04365, EC 2.3.1.117). Catalysed by 2,3,4,5-tetrahydropyridine-2,6-dicarboxylate N-succinyltransferase: RHPLAN_66700.
(6) N-Succinyl-2-L-amino-6-oxoheptanedioate => N-Succinyl-LL-2,6-diaminoheptanedioate. N-Succinyl-LL-2,6-diaminoheptanedioate + 2-Oxoglutarate <=> N-Succinyl-2-L-amino-6-oxoheptanedioate + L-Glutamate (R04475, EC 2.6.1.17). Catalysed by acetylornithine/N-succinyldiaminopimelate aminotransferase: RHPLAN_64690.
(7) N-Succinyl-LL-2,6-diaminoheptanedioate => LL-2,6-Diaminoheptanedioate. N-Succinyl-LL-2,6-diaminoheptanedioate + H2O <=> Succinate + LL-2,6-Diaminoheptanedioate (R02734, EC 3.5.1.18). Catalysed by succinyl-diaminopimelate desuccinylase: RHPLAN_66720.
(8) LL-2,6-Diaminoheptanedioate <=> meso-2,6-Diaminoheptanedioate (R02735, EC 5.1.1.7). Catalysed by diaminopimelate epimerase: RHPLAN_04720.
(9) meso-2,6-Diaminoheptanedioate => L-Lysine. meso-2,6-Diaminoheptanedioate <=> L-Lysine + CO2 (R00451, EC 4.1.1.20). Catalysed by diaminopimelate decarboxylase: RHPLAN_11990.

Methionine biosynthesis, aspartate => homoserine => methionine (module M00017, complete in this genome)
(1) L-Aspartate => 4-Phospho-L-aspartate. Reaction R00480 (RHPLAN_07250), as in step 1 of module M00016.
(2) 4-Phospho-L-aspartate => L-Aspartate 4-semialdehyde. Reaction R02291 (RHPLAN_04530), as in step 2 of module M00016.
(3) L-Aspartate 4-semialdehyde => L-Homoserine. L-Homoserine + NAD+ <=> L-Aspartate 4-semialdehyde + NADH + H+ (R01773, EC 1.1.1.3). Catalysed by homoserine dehydrogenase: RHPLAN_33030. Alternatively: L-Homoserine + NADP+ <=> L-Aspartate 4-semialdehyde + NADPH + H+ (R01775, EC 1.1.1.3). Catalysed by homoserine dehydrogenase: RHPLAN_33030.
(4) L-Homoserine => O-Succinyl-L-homoserine. Succinyl-CoA + L-Homoserine <=> CoA + O-Succinyl-L-homoserine (R01777, EC 2.3.1.46). Catalysed by homoserine O-acetyltransferase/O-succinyltransferase: RHPLAN_08480, RHPLAN_12210.
(5) O-Succinyl-L-homoserine => L-Cystathionine. O-Succinyl-L-homoserine + L-Cysteine <=> L-Cystathionine + Succinate (R03260, EC 2.5.1.48). Catalysed by cystathionine gamma-synthase: RHPLAN_27160, RHPLAN_66180.
(6) From the product of step 3: L-Homoserine => O-Phospho-L-homoserine. ATP + L-Homoserine <=> ADP + O-Phospho-L-homoserine (R01771, EC 2.7.1.39). Catalysed by homoserine kinase type II: RHPLAN_18280.
(7) O-Phospho-L-homoserine => L-Cystathionine. Reaction R13363. No gene is listed for this step.
(8) L-Cystathionine => L-Homocysteine. L-Cystathionine + H2O <=> L-Homocysteine + Ammonia + Pyruvate (R01286, EC 4.4.1.13). Catalysed by cysteine-S-conjugate beta-lyase: RHPLAN_33550; cysteine-S-conjugate beta-lyase: RHPLAN_59810.
(9) L-Homocysteine => L-Methionine. 5-Methyltetrahydrofolate + L-Homocysteine <=> Tetrahydrofolate + L-Methionine (R00946, EC 2.1.1.13). Catalysed by 5-methyltetrahydrofolate--homocysteine methyltransferase: RHPLAN_24140. Alternatively: 5-Methyltetrahydropteroyltri-L-glutamate + L-Homocysteine <=> Tetrahydropteroyltri-L-glutamate + L-Methionine (R04405, EC 2.1.1.14). Catalysed by 5-methyltetrahydropteroyltriglutamate--homocysteine methyltransferase: RHPLAN_00940, RHPLAN_08950, RHPLAN_11430, RHPLAN_11480, RHPLAN_14430, RHPLAN_17560, RHPLAN_21910, RHPLAN_24230, RHPLAN_29820, RHPLAN_36410, RHPLAN_36430, RHPLAN_36460, RHPLAN_41840, RHPLAN_43150, RHPLAN_48780, RHPLAN_49890, RHPLAN_60730, RHPLAN_60920, RHPLAN_67130, RHPLAN_68180.

Histidine biosynthesis, PRPP => histidine (module M00026, complete in this genome)
(1) 5-Phospho-alpha-D-ribose 1-diphosphate => 1-(5-Phospho-D-ribosyl)-ATP. 1-(5-Phospho-D-ribosyl)-ATP + Diphosphate <=> ATP + 5-Phospho-alpha-D-ribose 1-diphosphate (R01071, EC 2.4.2.17). Catalysed by ATP phosphoribosyltransferase: RHPLAN_15720; ATP phosphoribosyltransferase regulatory subunit: RHPLAN_15710.
(2) 1-(5-Phospho-D-ribosyl)-ATP => Phosphoribosyl-AMP. 1-(5-Phospho-D-ribosyl)-ATP + H2O <=> Phosphoribosyl-AMP + Diphosphate (R04035, EC 3.6.1.31). Catalysed by phosphoribosyl-ATP pyrophosphohydrolase: RHPLAN_02690, RHPLAN_61060.
(3) Phosphoribosyl-AMP => 5-(5-Phospho-D-ribosylaminoformimino)-1-(5-phosphoribosyl)-imidazole-4-carboxamide. Phosphoribosyl-AMP + H2O <=> 5-(5-Phospho-D-ribosylaminoformimino)-1-(5-phosphoribosyl)-imidazole-4-carboxamide (R04037, EC 3.5.4.19). Catalysed by phosphoribosyl-AMP cyclohydrolase: RHPLAN_42750.
(4) 5-(5-Phospho-D-ribosylaminoformimino)-1-(5-phosphoribosyl)-imidazole-4-carboxamide <=> N-(5'-Phospho-D-1'-ribulosylformimino)-5-amino-1-(5''-phospho-D-ribosyl)-4-imidazolecarboxamide (R04640, EC 5.3.1.16). Catalysed by phosphoribosylformimino-5-aminoimidazole carboxamide ribotide isomerase: RHPLAN_02650.
(5) N-(5'-Phospho-D-1'-ribulosylformimino)-5-amino-1-(5''-phospho-D-ribosyl)-4-imidazolecarboxamide => D-erythro-1-(Imidazol-4-yl)glycerol 3-phosphate. N-(5'-Phospho-D-1'-ribulosylformimino)-5-amino-1-(5''-phospho-D-ribosyl)-4-imidazolecarboxamide + L-Glutamine <=> D-erythro-1-(Imidazol-4-yl)glycerol 3-phosphate + 1-(5'-Phosphoribosyl)-5-amino-4-imidazolecarboxamide + L-Glutamate (R04558, EC 4.3.2.10). Catalysed by imidazole glycerol-phosphate synthase subunit HisF: RHPLAN_02670, RHPLAN_50340; imidazole glycerol-phosphate synthase subunit HisH: RHPLAN_02640, RHPLAN_50350.
(6) D-erythro-1-(Imidazol-4-yl)glycerol 3-phosphate => 3-(Imidazol-4-yl)-2-oxopropyl phosphate. D-erythro-1-(Imidazol-4-yl)glycerol 3-phosphate <=> 3-(Imidazol-4-yl)-2-oxopropyl phosphate + H2O (R03457, EC 4.2.1.19). Catalysed by imidazoleglycerol-phosphate dehydratase: RHPLAN_02620.
(7) 3-(Imidazol-4-yl)-2-oxopropyl phosphate => L-Histidinol phosphate. L-Histidinol phosphate + 2-Oxoglutarate <=> 3-(Imidazol-4-yl)-2-oxopropyl phosphate + L-Glutamate (R03243, EC 2.6.1.9). Catalysed by histidinol-phosphate aminotransferase: RHPLAN_12190.
(8) L-Histidinol phosphate => L-Histidinol. L-Histidinol phosphate + H2O <=> L-Histidinol + Orthophosphate (R03013, EC 3.1.3.15). Catalysed by histidinol-phosphatase: RHPLAN_17400.
(9) L-Histidinol => L-Histidinal. L-Histidinol + NAD+ <=> L-Histidinal + NADH + H+ (R03012, EC 1.1.1.23). Catalysed by histidinol dehydrogenase: RHPLAN_63380.
(10) L-Histidinal => L-Histidine. L-Histidinal + H2O + NAD+ <=> L-Histidine + NADH + H+ (R01163, EC 1.1.1.23). Catalysed by histidinol dehydrogenase: RHPLAN_63380.

Shikimate pathway, phosphoenolpyruvate + erythrose-4P => chorismate (module M00022, complete in this genome)
(1) Phosphoenolpyruvate + D-Erythrose 4-phosphate => 2-Dehydro-3-deoxy-D-arabino-heptonate 7-phosphate. Phosphoenolpyruvate + D-Erythrose 4-phosphate + H2O <=> 2-Dehydro-3-deoxy-D-arabino-heptonate 7-phosphate + Orthophosphate (R01826, EC 2.5.1.54). Catalysed by 3-deoxy-7-phosphoheptulonate synthase: RHPLAN_31690.
(2) 2-Dehydro-3-deoxy-D-arabino-heptonate 7-phosphate => 3-Dehydroquinate. 2-Dehydro-3-deoxy-D-arabino-heptonate 7-phosphate <=> 3-Dehydroquinate + Orthophosphate (R03083, EC 4.2.3.4). Catalysed by 3-dehydroquinate synthase: RHPLAN_07470.
(3) 3-Dehydroquinate => 3-Dehydroshikimate. 3-Dehydroquinate <=> 3-Dehydroshikimate + H2O (R03084, EC 4.2.1.10). Catalysed by 3-dehydroquinate dehydratase II: RHPLAN_43790.
(4) 3-Dehydroshikimate => Shikimate. Shikimate + NADP+ <=> 3-Dehydroshikimate + NADPH + H+ (R02413, EC 1.1.1.25). Catalysed by shikimate dehydrogenase: RHPLAN_10200, RHPLAN_60120.
(5) Shikimate => Shikimate 3-phosphate. ATP + Shikimate <=> ADP + Shikimate 3-phosphate (R02412, EC 2.7.1.71). Catalysed by shikimate kinase: RHPLAN_07460.
(6) Shikimate 3-phosphate => 5-O-(1-Carboxyvinyl)-3-phosphoshikimate. Phosphoenolpyruvate + Shikimate 3-phosphate <=> Orthophosphate + 5-O-(1-Carboxyvinyl)-3-phosphoshikimate (R03460, EC 2.5.1.19). Catalysed by 3-phosphoshikimate 1-carboxyvinyltransferase: RHPLAN_03670, RHPLAN_46970.
(7) 5-O-(1-Carboxyvinyl)-3-phosphoshikimate => Chorismate. 5-O-(1-Carboxyvinyl)-3-phosphoshikimate <=> Chorismate + Orthophosphate (R01714, EC 4.2.3.5). Catalysed by chorismate synthase: RHPLAN_26330.

Tryptophan biosynthesis, chorismate => tryptophan (module M00023, complete in this genome)
(1) Chorismate => Anthranilate. Chorismate + Ammonia <=> Anthranilate + Pyruvate + H2O (R00985, EC 4.1.3.27). Catalysed by anthranilate synthase component I: RHPLAN_39300; anthranilate synthase component II: RHPLAN_39280. Alternatively: Chorismate + L-Glutamine <=> Anthranilate + Pyruvate + L-Glutamate (R00986, EC 4.1.3.27). Catalysed by anthranilate synthase component I: RHPLAN_39300; anthranilate synthase component II: RHPLAN_39280.
(2) Anthranilate => N-(5-Phospho-D-ribosyl)anthranilate. N-(5-Phospho-D-ribosyl)anthranilate + Diphosphate <=> Anthranilate + 5-Phospho-alpha-D-ribose 1-diphosphate (R01073, EC 2.4.2.18). Catalysed by anthranilate phosphoribosyltransferase: RHPLAN_39270.
(3) N-(5-Phospho-D-ribosyl)anthranilate <=> 1-(2-Carboxyphenylamino)-1-deoxy-D-ribulose 5-phosphate (R03509, EC 5.3.1.24). Catalysed by phosphoribosylanthranilate isomerase: RHPLAN_03560.
(4) 1-(2-Carboxyphenylamino)-1-deoxy-D-ribulose 5-phosphate => Indoleglycerol phosphate. 1-(2-Carboxyphenylamino)-1-deoxy-D-ribulose 5-phosphate <=> Indoleglycerol phosphate + CO2 + H2O (R03508, EC 4.1.1.48). Catalysed by indole-3-glycerol phosphate synthase: RHPLAN_39260.
(5) Indoleglycerol phosphate => L-Tryptophan. L-Serine + Indoleglycerol phosphate <=> L-Tryptophan + D-Glyceraldehyde 3-phosphate + H2O (R02722, EC 4.2.1.20). Catalysed by tryptophan synthase alpha chain: RHPLAN_03540; tryptophan synthase beta chain: RHPLAN_03550.

Ornithine biosynthesis, glutamate => ornithine (module M00028, complete in this genome)
(1) L-Glutamate => N-Acetyl-L-glutamate. Acetyl-CoA + L-Glutamate <=> CoA + N-Acetyl-L-glutamate (R00259, EC 2.3.1.1). Catalysed by glutamate N-acetyltransferase / amino-acid N-acetyltransferase: RHPLAN_07360.
(2) N-Acetyl-L-glutamate => N-Acetyl-L-glutamate 5-phosphate. ATP + N-Acetyl-L-glutamate <=> ADP + N-Acetyl-L-glutamate 5-phosphate (R02649, EC 2.7.2.8). Catalysed by acetylglutamate kinase: RHPLAN_66510.
(3) N-Acetyl-L-glutamate 5-phosphate => N-Acetyl-L-glutamate 5-semialdehyde. N-Acetyl-L-glutamate 5-semialdehyde + Orthophosphate + NADP+ <=> N-Acetyl-L-glutamate 5-phosphate + NADPH + H+ (R03443, EC 1.2.1.38). Catalysed by N-acetyl-gamma-glutamyl-phosphate reductase: RHPLAN_32950.
(4) N-Acetyl-L-glutamate 5-semialdehyde => N-Acetylornithine. N-Acetylornithine + 2-Oxoglutarate <=> N-Acetyl-L-glutamate 5-semialdehyde + L-Glutamate (R02283, EC 2.6.1.11). Catalysed by acetylornithine/N-succinyldiaminopimelate aminotransferase: RHPLAN_64690.
(5) N-Acetylornithine => L-Ornithine. N-Acetylornithine + H2O <=> Acetate + L-Ornithine (R00669, EC 3.5.1.16). Catalysed by acetylornithine deacetylase: RHPLAN_29580. Alternatively: N-Acetylornithine + L-Glutamate <=> L-Ornithine + N-Acetyl-L-glutamate (R02282, EC 2.3.1.35). Catalysed by glutamate N-acetyltransferase / amino-acid N-acetyltransferase: RHPLAN_07360.

Glycolysis, core module involving three-carbon compounds (module M00002, complete in this genome)
(1) Glycerone phosphate <=> D-Glyceraldehyde 3-phosphate. D-Glyceraldehyde 3-phosphate <=> Glycerone phosphate (R01015, EC 5.3.1.1). Catalysed by triosephosphate isomerase (TIM): RHPLAN_39320.
(2) D-Glyceraldehyde 3-phosphate <=> 3-Phospho-D-glyceroyl phosphate. D-Glyceraldehyde 3-phosphate + Orthophosphate + NAD+ <=> 3-Phospho-D-glyceroyl phosphate + NADH + H+ (R01061, EC 1.2.1.12). Catalysed by glyceraldehyde 3-phosphate dehydrogenase (phosphorylating): RHPLAN_18420.
(3) 3-Phospho-D-glyceroyl phosphate <=> 3-Phospho-D-glycerate. ATP + 3-Phospho-D-glycerate <=> ADP + 3-Phospho-D-glyceroyl phosphate (R01512, EC 2.7.2.3). Catalysed by phosphoglycerate kinase: RHPLAN_18410.
(4) 3-Phospho-D-glycerate <=> 2-Phospho-D-glycerate. 2-Phospho-D-glycerate <=> 3-Phospho-D-glycerate (R01518, EC 5.4.2.12). Catalysed by 2,3-bisphosphoglycerate-independent phosphoglycerate mutase: RHPLAN_03030.
(5) 2-Phospho-D-glycerate <=> Phosphoenolpyruvate. 2-Phospho-D-glycerate <=> Phosphoenolpyruvate + H2O (R00658, EC 4.2.1.11). Catalysed by enolase 1/2/3: RHPLAN_39480.
(6) Phosphoenolpyruvate => Pyruvate. ATP + Pyruvate <=> ADP + Phosphoenolpyruvate (R00200, EC 2.7.1.40). Catalysed by pyruvate kinase: RHPLAN_17590.

Pentose phosphate pathway, non-oxidative phase, fructose-6P => ribose-5P (module M00007, complete in this genome)
(1) D-Fructose 6-phosphate + D-Glyceraldehyde 3-phosphate <=> D-Erythrose 4-phosphate + D-Xylulose 5-phosphate (R01067, EC 2.2.1.1). Catalysed by transketolase: RHPLAN_18430, RHPLAN_25720.
(2) D-Erythrose 4-phosphate + D-Fructose 6-phosphate <=> Sedoheptulose 7-phosphate + D-Glyceraldehyde 3-phosphate. Sedoheptulose 7-phosphate + D-Glyceraldehyde 3-phosphate <=> D-Erythrose 4-phosphate + D-Fructose 6-phosphate (R08575, EC 2.2.1.2). Catalysed by transaldolase / glucose-6-phosphate isomerase: RHPLAN_25730.
(3) Sedoheptulose 7-phosphate + D-Glyceraldehyde 3-phosphate <=> D-Ribose 5-phosphate + D-Xylulose 5-phosphate (R01641, EC 2.2.1.1). Catalysed by transketolase: RHPLAN_18430, RHPLAN_25720.
(4) D-Xylulose 5-phosphate <=> D-Ribulose 5-phosphate. D-Ribulose 5-phosphate <=> D-Xylulose 5-phosphate (R01529, EC 5.1.3.1). Catalysed by ribulose-phosphate 3-epimerase: RHPLAN_32310.
(5) D-Ribulose 5-phosphate <=> D-Ribose 5-phosphate. D-Ribose 5-phosphate <=> D-Ribulose 5-phosphate (R01056, EC 5.3.1.6). Catalysed by ribose 5-phosphate isomerase A: RHPLAN_31660.

Serine biosynthesis, glycerate-3P => serine (module M00020, complete in this genome)
(1) 3-Phospho-D-glycerate <=> 3-Phosphonooxypyruvate. 3-Phospho-D-glycerate + NAD+ <=> 3-Phosphonooxypyruvate + NADH + H+ (R01513, EC 1.1.1.95). Catalysed by D-3-phosphoglycerate dehydrogenase / 2-oxoglutarate reductase: RHPLAN_08300, RHPLAN_19540, RHPLAN_27190, RHPLAN_33130, RHPLAN_59940, RHPLAN_60170.
(2) 3-Phosphonooxypyruvate <=> O-Phospho-L-serine. O-Phospho-L-serine + 2-Oxoglutarate <=> 3-Phosphonooxypyruvate + L-Glutamate (R04173, EC 2.6.1.52). Catalysed by phosphoserine aminotransferase: RHPLAN_59960.
(3) O-Phospho-L-serine => L-Serine. O-Phospho-L-serine + H2O <=> L-Serine + Orthophosphate (R00582, EC 3.1.3.3). Catalysed by phosphoserine phosphatase: RHPLAN_57450.

Citrate cycle, first carbon oxidation, oxaloacetate => 2-oxoglutarate (module M00010, complete in this genome)
(1) Oxaloacetate + Acetyl-CoA => Citrate. Citrate + CoA <=> Acetyl-CoA + H2O + Oxaloacetate (R00351, EC 2.3.3.1). Catalysed by citrate synthase: RHPLAN_30570, RHPLAN_39190, RHPLAN_66500.
(2) Citrate => Isocitrate. Citrate <=> cis-Aconitate + H2O (R01325, EC 4.2.1.3). Catalysed by aconitate hydratase A / 2-methylisocitrate dehydratase: RHPLAN_04840. Then: Isocitrate <=> cis-Aconitate + H2O (R01900, EC 4.2.1.3). Catalysed by aconitate hydratase A / 2-methylisocitrate dehydratase: RHPLAN_04840. Alternatively: Citrate <=> Isocitrate (R01324, EC 4.2.1.3). Catalysed by aconitate hydratase A / 2-methylisocitrate dehydratase: RHPLAN_04840.
(3) Isocitrate => 2-Oxoglutarate. Isocitrate + NADP+ <=> Oxalosuccinate + NADPH + H+ (R01899, EC 1.1.1.42). Catalysed by isocitrate dehydrogenase: RHPLAN_48010, RHPLAN_48020. Then: Oxalosuccinate <=> 2-Oxoglutarate + CO2 (R00268, EC 1.1.1.42). Catalysed by isocitrate dehydrogenase: RHPLAN_48010, RHPLAN_48020. Alternatively: Isocitrate + NADP+ <=> 2-Oxoglutarate + CO2 + NADPH + H+ (R00267, EC 1.1.1.42). Catalysed by isocitrate dehydrogenase: RHPLAN_48010, RHPLAN_48020.

Proline biosynthesis, glutamate => proline (module M00015, complete in this genome)
(1) L-Glutamate => L-Glutamyl 5-phosphate. ATP + L-Glutamate <=> ADP + L-Glutamyl 5-phosphate (R00239, EC 2.7.2.11). Catalysed by glutamate 5-kinase: RHPLAN_05550.
(2) L-Glutamyl 5-phosphate => L-Glutamate 5-semialdehyde. L-Glutamate 5-semialdehyde + Orthophosphate + NADP+ <=> L-Glutamyl 5-phosphate + NADPH + H+ (R03313, EC 1.2.1.41). Catalysed by glutamate-5-semialdehyde dehydrogenase: RHPLAN_05380.
(3) L-Glutamate 5-semialdehyde => (S)-1-Pyrroline-5-carboxylate. L-Glutamate 5-semialdehyde <=> (S)-1-Pyrroline-5-carboxylate + H2O (R03314). Non-enzymatic.
(4) (S)-1-Pyrroline-5-carboxylate => L-Proline. L-Proline + NADP+ <=> (S)-1-Pyrroline-5-carboxylate + NADPH + H+ (R01251, EC 1.5.1.2). Catalysed by pyrroline-5-carboxylate reductase: RHPLAN_14820.

Arginine biosynthesis, ornithine => arginine (module M00844, complete in this genome)
(1) Carbamoyl phosphate + L-Ornithine => L-Citrulline. Carbamoyl phosphate + L-Ornithine <=> Orthophosphate + L-Citrulline (R01398, EC 2.1.3.3). Catalysed by ornithine carbamoyltransferase: RHPLAN_64680.
(2) L-Citrulline + L-Aspartate => N-(L-Arginino)succinate. ATP + L-Citrulline + L-Aspartate <=> AMP + Diphosphate + N-(L-Arginino)succinate (R01954, EC 6.3.4.5). Catalysed by argininosuccinate synthase: RHPLAN_04320.
(3) N-(L-Arginino)succinate => L-Arginine + Fumarate. N-(L-Arginino)succinate <=> Fumarate + L-Arginine (R01086, EC 4.3.2.1). Catalysed by argininosuccinate lyase: RHPLAN_11980.

Cysteine biosynthesis, serine => cysteine (module M00021, complete in this genome)
(1) L-Serine => O-Acetyl-L-serine. L-Serine + Acetyl-CoA <=> O-Acetyl-L-serine + CoA (R00586, EC 2.3.1.30). Catalysed by serine O-acetyltransferase: RHPLAN_43090.
(2) O-Acetyl-L-serine + Hydrogen sulfide => L-Cysteine. O-Acetyl-L-serine + Hydrogen sulfide <=> L-Cysteine + Acetate (R00897, EC 2.5.1.47). Catalysed by cysteine synthase: RHPLAN_33660.

Isoleucine biosynthesis, pyruvate => 2-oxobutanoate (module M00535, partly present)
(1) Pyruvate => (R)-2-Methylmalate. Reaction R07399. No gene is listed for this step.
(2) (R)-2-Methylmalate => 2-Methylmaleate. (R)-2-Methylmalate <=> 2-Methylmaleate + H2O (R03896, EC 4.2.1.35). Catalysed by 3-isopropylmalate/(R)-2-methylmalate dehydratase large subunit: RHPLAN_04630, RHPLAN_16620, RHPLAN_68920; 3-isopropylmalate/(R)-2-methylmalate dehydratase small subunit: RHPLAN_04580, RHPLAN_16630, RHPLAN_68910.
(3) 2-Methylmaleate => D-erythro-3-Methylmalate. 2-Methylmaleate + H2O <=> D-erythro-3-Methylmalate (R03898, EC 4.2.1.35). Catalysed by 3-isopropylmalate/(R)-2-methylmalate dehydratase large subunit: RHPLAN_04630, RHPLAN_16620, RHPLAN_68920; 3-isopropylmalate/(R)-2-methylmalate dehydratase small subunit: RHPLAN_04580, RHPLAN_16630, RHPLAN_68910.
(4) D-erythro-3-Methylmalate => 2-Oxobutanoate. 2-Oxobutanoate + CO2 + NADH + H+ <=> D-erythro-3-Methylmalate + NAD+ (R00994, EC 1.1.1.85). Catalysed by 3-isopropylmalate dehydrogenase: RHPLAN_04490, RHPLAN_45770.

Further reactions
N-Acetyl-L-citrulline => L-Citrulline. N-Acetyl-L-citrulline + H2O <=> Acetate + L-Citrulline (R09107, EC 3.5.1.16). Catalysed by acetylornithine deacetylase: RHPLAN_29580.
L-Threonine => 2-Oxobutanoate. L-Threonine <=> 2-Oxobutanoate + Ammonia (R00996, EC 4.3.1.19). Catalysed by threonine dehydratase: RHPLAN_37060, RHPLAN_49550.
L-Methionine => S-Adenosyl-L-methionine. Orthophosphate + Diphosphate + S-Adenosyl-L-methionine <=> ATP + L-Methionine + H2O (R00177, EC 2.5.1.6). Catalysed by S-adenosylmethionine synthetase: RHPLAN_01050.
O-Phospho-L-homoserine => L-Threonine. O-Phospho-L-homoserine + H2O <=> L-Threonine + Orthophosphate (R01466, EC 4.2.3.1). Catalysed by threonine synthase: RHPLAN_63720.
D-Fructose 1,6-bisphosphate <=> D-Glyceraldehyde 3-phosphate. D-Fructose 1,6-bisphosphate <=> Glycerone phosphate + D-Glyceraldehyde 3-phosphate (R01068, EC 4.1.2.13). Catalysed by fructose-bisphosphate aldolase, class I: RHPLAN_18400.
Prephenate => Phenylpyruvate. Prephenate <=> Phenylpyruvate + H2O + CO2 (R01373, EC 4.2.1.51, 4.2.1.91). Catalysed by cyclohexadienyl dehydratase: RHPLAN_60260; prephenate dehydratase: RHPLAN_67280.
Phenylpyruvate => L-Phenylalanine. L-Phenylalanine + 2-Oxoglutarate <=> Phenylpyruvate + L-Glutamate (R00694, EC 2.6.1.1, 2.6.1.9). Catalysed by aspartate aminotransferase: RHPLAN_16950; histidinol-phosphate aminotransferase: RHPLAN_12190.
Prephenate => 3-(4-Hydroxyphenyl)pyruvate. Prephenate + NAD+ <=> 3-(4-Hydroxyphenyl)pyruvate + CO2 + NADH + H+ (R01728, EC 1.3.1.12). Catalysed by cyclohexadieny/prephenate dehydrogenase: RHPLAN_12180.
3-(4-Hydroxyphenyl)pyruvate => L-Tyrosine. L-Tyrosine + 2-Oxoglutarate <=> 3-(4-Hydroxyphenyl)pyruvate + L-Glutamate (R00734, EC 2.6.1.1, 2.6.1.9). Catalysed by aspartate aminotransferase: RHPLAN_16950; histidinol-phosphate aminotransferase: RHPLAN_12190.
L-Arogenate => L-Tyrosine. L-Arogenate + NAD+ <=> L-Tyrosine + CO2 + NADH + H+ (R00732, EC 1.3.1.43). Catalysed by cyclohexadieny/prephenate dehydrogenase: RHPLAN_12180.
L-Arogenate => L-Phenylalanine. L-Arogenate <=> L-Phenylalanine + H2O + CO2 (R00691, EC 4.2.1.51, 4.2.1.91). Catalysed by cyclohexadienyl dehydratase: RHPLAN_60260; prephenate dehydratase: RHPLAN_67280.
D-Ribose 5-phosphate => 5-Phospho-alpha-D-ribose 1-diphosphate. ATP + D-Ribose 5-phosphate <=> AMP + 5-Phospho-alpha-D-ribose 1-diphosphate (R01049, EC 2.7.6.1). Catalysed by ribose-phosphate pyrophosphokinase: RHPLAN_00480, RHPLAN_14840.
3-Methyl-2-oxobutanoic acid => alpha-Isopropylmalate. alpha-Isopropylmalate + CoA <=> Acetyl-CoA + 3-Methyl-2-oxobutanoic acid + H2O (R01213, EC 2.3.3.13). Catalysed by 2-isopropylmalate synthase: RHPLAN_31840, RHPLAN_57220.
alpha-Isopropylmalate => (2R,3S)-3-Isopropylmalate. (2R,3S)-3-Isopropylmalate <=> alpha-Isopropylmalate (R10170, EC 4.2.1.33). Catalysed by 3-isopropylmalate/(R)-2-methylmalate dehydratase large subunit: RHPLAN_04630, RHPLAN_16620, RHPLAN_68920; 3-isopropylmalate/(R)-2-methylmalate dehydratase small subunit: RHPLAN_04580, RHPLAN_16630, RHPLAN_68910.
(2R,3S)-3-Isopropylmalate => 4-Methyl-2-oxopentanoate. (2R,3S)-3-Isopropylmalate + NAD+ <=> 4-Methyl-2-oxopentanoate + CO2 + NADH + H+ (R10052, EC 1.1.1.85). Catalysed by 3-isopropylmalate dehydrogenase: RHPLAN_04490, RHPLAN_45770.
L-Aspartate <=> Oxaloacetate. L-Aspartate + 2-Oxoglutarate <=> Oxaloacetate + L-Glutamate (R00355, EC 2.6.1.1). Catalysed by aspartate aminotransferase: RHPLAN_16950.
L-Aspartate => L-Asparagine. ATP + L-Aspartate + L-Glutamine + H2O <=> AMP + Diphosphate + L-Asparagine + L-Glutamate (R00578, EC 6.3.5.4). Catalysed by asparagine synthase (glutamine-hydrolysing): RHPLAN_50060, RHPLAN_53360, RHPLAN_53390.
L-Glutamate => L-Glutamine. ATP + L-Glutamate + Ammonia <=> ADP + Orthophosphate + L-Glutamine (R00253, EC 6.3.1.2). Catalysed by glutamine synthetase: RHPLAN_00630, RHPLAN_15980, RHPLAN_26430, RHPLAN_38390.
L-Glutamine => L-Glutamate. 2 L-Glutamate + NADP+ <=> L-Glutamine + 2-Oxoglutarate + NADPH + H+ (R00114, EC 1.4.1.13). Catalysed by glutamate synthase (NADPH) large chain: RHPLAN_17130; glutamate synthase (NADPH) small chain: RHPLAN_17120.
L-Threonine <=> Glycine. L-Threonine <=> Glycine + Acetaldehyde (R00751, EC 4.1.2.48). Catalysed by threonine aldolase: RHPLAN_17360.
Glycine <=> L-Serine. 5,10-Methylenetetrahydrofolate + Glycine + H2O <=> Tetrahydrofolate + L-Serine (R00945, EC 2.1.2.1). Catalysed by glycine hydroxymethyltransferase: RHPLAN_37490.
L-Serine => Pyruvate. L-Serine <=> Pyruvate + Ammonia (R00220, EC 4.3.1.19). Catalysed by threonine dehydratase: RHPLAN_37060, RHPLAN_49550.
(S)-1-Pyrroline-5-carboxylate => L-Proline. L-Proline + NAD+ <=> (S)-1-Pyrroline-5-carboxylate + NADH + H+ (R01248, EC 1.5.1.2). Catalysed by pyrroline-5-carboxylate reductase: RHPLAN_14820.
O-Phospho-L-serine => L-Cysteine. O-Phospho-L-serine + Hydrogen sulfide <=> L-Cysteine + Orthophosphate (R07274, EC 2.5.1.47). Catalysed by cysteine synthase: RHPLAN_33660.
L-Histidinol => L-Histidine. L-Histidinol + 2 NAD+ + H2O <=> L-Histidine + 2 NADH + 2 H+ (R01158, EC 1.1.1.23). Catalysed by histidinol dehydrogenase: RHPLAN_63380.
L-Leucine <=> 4-Methyl-2-oxopentanoate. L-Leucine + 2-Oxoglutarate <=> 4-Methyl-2-oxopentanoate + L-Glutamate (R01090, EC 2.6.1.42). Catalysed by branched-chain amino acid aminotransferase: RHPLAN_14710, RHPLAN_20710, RHPLAN_29060.

Modules complete in this genome
Valine/isoleucine biosynthesis, pyruvate => valine / 2-oxobutanoate => isoleucine (M00019)
Serine biosynthesis, glycerate-3P => serine (M00020)
Cysteine biosynthesis, serine => cysteine (M00021)
Shikimate pathway, phosphoenolpyruvate + erythrose-4P => chorismate (M00022)
Tryptophan biosynthesis, chorismate => tryptophan (M00023)
Histidine biosynthesis, PRPP => histidine (M00026)
Ornithine biosynthesis, glutamate => ornithine (M00028)
Citrate cycle, first carbon oxidation, oxaloacetate => 2-oxoglutarate (M00010)
Glycolysis, core module involving three-carbon compounds (M00002)
PRPP biosynthesis, ribose-5P => PRPP (M00005)
Pentose phosphate pathway, non-oxidative phase, fructose-6P => ribose-5P (M00007)
Proline biosynthesis, glutamate => proline (M00015)
Lysine biosynthesis, succinyl-DAP pathway, aspartate => lysine (M00016)
Methionine biosynthesis, aspartate => homoserine => methionine (M00017)
Threonine biosynthesis, aspartate => homoserine => threonine (M00018)
Isoleucine biosynthesis, threonine => 2-oxobutanoate => isoleucine (M00570)
Leucine biosynthesis, 2-oxoisovalerate => 2-oxoisocaproate (M00432)
Arginine biosynthesis, ornithine => arginine (M00844)
